iS_1188 (pascalaldo/bigg_models_data): Glycine and Serine Metabolism
Organism: an organism or community that the file does not name
14 reactions and 14 genes.

1. D-serine dehydrogenase
   Nicotinamide adenine dinucleotide phosphate + D-Serine <=> H+ + Nicotinamide adenine dinucleotide phosphate - reduced + 2-Aminomalonate semialdehyde  (cytosol)
   Genes: S1681

2. L-serine dehydrogenase, EC 1.1.1.276
   L-Serine + Nicotinamide adenine dinucleotide phosphate <=> H+ + Nicotinamide adenine dinucleotide phosphate - reduced + 2-Aminomalonate semialdehyde  (cytosol)
   Genes: S1681

3. glycerate kinase, EC 2.7.1.165, 2.7.1.31
   (R)-Glycerate + ATP => ADP + H+ + D-Glycerate 2-phosphate  (cytosol)
   Genes: S3376

4. N-methyltryptophan oxidase, EC 1.5.3.2
   H2O + N-Methyltryptophan + O2 => Hydrogen peroxide + Formaldehyde + L-Tryptophan  (cytosol)
   Genes: S1143

5. phosphoglycerate dehydrogenase, EC 1.1.1.95
   3-Phospho-D-glycerate + Nicotinamide adenine dinucleotide => H+ + 3-Phosphohydroxypyruvate + Nicotinamide adenine dinucleotide - reduced  (cytosol)
   Genes: S3098

6. phosphoserine transaminase, EC 2.6.1.52
   3-Phosphohydroxypyruvate + L-Glutamate => O-Phospho-L-serine + 2-Oxoglutarate  (cytosol)
   Genes: S0966

7. phosphoserine phosphatase (L-serine), EC 3.1.3.3
   O-Phospho-L-serine + H2O => L-Serine + Phosphate  (cytosol)
   Genes: S4691

8. glycine hydroxymethyltransferase, reversible, EC 2.1.2.1
   5,6,7,8-Tetrahydrofolate + L-Serine <=> H2O + 5,10-Methylenetetrahydrofolate + Glycine  (cytosol)
   Genes: S2770

9. glycine C-acetyltransferase, EC 2.3.1.29, 2.3.1.37
   Acetyl-CoA + Glycine <=> Coenzyme A + L-2-Amino-3-oxobutanoate  (cytosol)
   Genes: S4110

10. L-serine deaminase, EC 4.3.1.15, 4.3.1.17, 4.3.1.19
   L-Serine => Pyruvate + Ammonium  (cytosol)
   Genes: S3363 or S1529 or S1529 or S4017

11. phospho-L-serine phosphatase (periplasmic), EC 3.1.3.3
   H2O + O-Phospho-L-serine => L-Serine + Phosphate  (periplasm)
   Genes: S3580

12. sarcosine oxidase, EC 1.5.3.1
   Sarcosine + H2O + O2 => Glycine + Hydrogen peroxide + Formaldehyde  (cytosol)
   Genes: S1143

13. D-serine deaminase, EC 4.3.1.18
   D-Serine => Pyruvate + Ammonium  (cytosol)
   Genes: S2570

14. L-threonine dehydrogenase, EC 1.1.1.103
   L-Threonine + Nicotinamide adenine dinucleotide => L-2-Amino-3-oxobutanoate + H+ + Nicotinamide adenine dinucleotide - reduced  (cytosol)
   Genes: S4111